Generated by homology with MetaCyc database (JunGeng/Microbiota-D3): folate transformations II
Organism: Bacteroides thetaiotaomicron
8 reactions and 9 genes.

1. cob(I)alamin-dependent methionine synthase (HOMOCYSMETB12-RXN), EC 2.1.1.13
   5-METHYL-THF-GLU-N + L-homocysteine => L-methionine + H4PteGlun  (system)
   Genes: NP_809093.1 or NP_809162.1

2. serine hydroxymethyltransferase;5,10-methylenetetrahydrofolate:glycine hydroxymethyltransferase (GLYOHMETRANS-RXN), EC 2.1.2.1
   L-serine + H4PteGlun <=> glycine + (-)CH2H4folate + H2O  (system)
   Genes: NP_809651.1

3. gcv system;glycine decarboxylase;glycine cleavage complex (GCVMULTI-RXN)
   glycine + NAD+ + H4PteGlun <=> ammonium + CO2 + (-)CH2H4folate + NADH  (system)
   Genes: NP_810060.1 or NP_813495.1

4. dTMP synthase;thymidylate synthase;5,10-methylenetetrahydrofolate:dUMP C-methyltransferase (THYMIDYLATESYN-RXN), EC 2.1.1.45
   dUMP + (-)CH2H4folate => DIHYDROFOLATE-GLU-N + dTMP  (system)
   Genes: NP_810960.1

5. NADP-dependent methylene tetrahydrofolate dehydrogenase;NADP+-dependent methylenetetrahydrofolate dehydrogenase;NADP-dependent methylenetetrahydrofolate dehydrogenase;5,10-methylenetetrahydrofolate:NADP+ oxidoreductase (METHYLENETHFDEHYDROG-NADP-RXN), EC 1.5.1.5
   (-)CH2H4folate + NADP+ <=> 5-10-METHENYL-THF-GLU-N + NADPH  (system)
   Genes: NP_810520.1

6. 5,10-methenyltetrahydrofolate hydrolase (RXN-6321)
   5-10-METHENYL-THF-GLU-N + H2O => N5-Formyl-THF-Glu-N + H+  (system)
   Genes: NP_809651.1

7. methenyl tetrahydrofolate cyclohydrolase;methenyltetrahydrofolate cyclohydrolase;5,10-methenyltetrahydrofolate 5-hydrolase (decyclizing);5,10-methenyl-tetrahydropteroyl-[gamma-Glu] 5-hydrolase (decyclizing) (METHENYLTHFCYCLOHYDRO-RXN), EC 3.5.4.9
   5-10-METHENYL-THF-GLU-N + H2O <=> FORMYL-THF-GLU-N + H+  (system)
   Genes: NP_810520.1 or NP_811603.1

8. formate--tetrahydrofolate ligase;formate:tetrahydrofolate ligase;formyltetrahydrofolate synthetase;formate:tetrahydropteroylpolyglutamate ligase;formate-tetrahydrofolate ligase (FORMATETHFLIG-RXN), EC 6.3.4.3
   ATP + formate + H4PteGlun <=> ADP + FORMYL-THF-GLU-N + phosphate  (system)
   Genes: NP_809650.1

Genes: NP_809093.1, NP_809162.1, NP_809651.1, NP_810060.1, NP_813495.1, NP_809650.1, NP_810960.1, NP_810520.1, NP_811603.1